Cardiolipin Biosynthesis CL(10:0/11:0/14:0/i-17:0) (SMP0175985, PW177677)

Organism: Homo sapiens
Category: Metabolic

Description
Cardiolipin (CL) is an important component of the inner mitochondrial membrane where it constitutes about 20% of the total lipid composition. It is essential for the optimal function of numerous enzymes that are involved in mitochondrial energy metabolism (Wikipedia). Cardiolipin biosynthesis occurs mainly in the mitochondria, but there also exists an alternative synthesis route for CDP-diacylglycerol that takes place in the endoplasmic reticulum. This second route may supplement this pathway. All membrane-localized enzymes are coloured dark green in the image. First, dihydroxyacetone phosphate (or glycerone phosphate) from glycolysis is used by the cytosolic enzyme glycerol-3-phosphate dehydrogenase [NAD(+)] to synthesize sn-glycerol 3-phosphate. Second, the mitochondrial outer membrane enzyme glycerol-3-phosphate acyltransferase esterifies an acyl-group to the sn-1 position of sn-glycerol 3-phosphate to form 1-acyl-sn-glycerol 3-phosphate (lysophosphatidic acid or LPA). Third, the enzyme 1-acyl-sn-glycerol-3-phosphate acyltransferase converts LPA into phosphatidic acid (PA or 1,2-diacyl-sn-glycerol 3-phosphate) by esterifying an acyl-group to the sn-2 position of the glycerol backbone. PA is then transferred to the inner mitochondrial membrane to continue cardiolipin synthesis. Fourth, magnesium-dependent phosphatidate cytidylyltransferase catalyzes the conversion of PA into CDP-diacylglycerol. Fifth, CDP-diacylglycerol--glycerol-3-phosphate 3-phosphatidyltransferase synthesizes phosphatidylglycerophosphate (PGP). Sixth, phosphatidylglycerophosphatase and protein-tyrosine phosphatase dephosphorylates PGP to form phosphatidylglycerol (PG). Last, cardiolipin synthase catalyzes the synthesis of cardiolipin by transferring a phosphatidyl group from a second CDP-diacylglycerol to PG. It requires a divalent metal cation cofactor.

Proteins
Glycerol-3-phosphate dehydrogenase [NAD(+)], cytoplasmic (GPD1, P21695); 1-Acyl-sn-glycerol-3-phosphate acyltransferase epsilon (AGPAT5, Q9NUQ2); Phosphatidate cytidylyltransferase 2 (CDS2, O95674); CDP-diacylglycerol--glycerol-3-phosphate 3-phosphatidyltransferase, mitochondrial (PGS1, Q32NB8); Phosphatidylglycerophosphatase and protein-tyrosine phosphatase 1 (PTPMT1, Q8WUK0); Cardiolipin synthase (CRLS1, Q9UJA2); Glycerol-3-phosphate acyltransferase

Genes in the diagram
GPAM

Metabolites
Coenzyme A; Cytidine monophosphate; Cytidine triphosphate; Decanoyl-CoA; Dihydroxyacetone phosphate; Glycerol 3-phosphate; Hydrogen Ion; LysoPA(10:0/0:0); NAD; NADH; PG(16:0/16:0); Phosphate; Pyrophosphate; Undecanoyl-CoA; Water

Reactions among these elements
1. Dihydroxyacetone phosphate + NADH => Glycerol 3-phosphate + NAD; catalysed by Glycerol-3-phosphate dehydrogenase [NAD(+)], cytoplasmic (GPD1)
2. Decanoyl-CoA + Glycerol 3-phosphate => Coenzyme A + LysoPA(10:0/0:0); catalysed by Glycerol-3-phosphate acyltransferase (GPAM), glycerol-3-phosphate acyltransferase

References
PMID 16678169, PMID 21173190, PMID 22409430, PMID 18238778, PMID 16460752, PMID 24549054, PMID 7772607, PMID 14702039, PMID 17974005